model (aimeepotter/Gc_GENRE_2022): Tyrosine, Tryptophan, and Phenylalanine Metabolism
Organism: an organism or community that the file does not name
7 reactions and 7 genes.
The model file names no subsystems; reactions are grouped by the subsystem or pathway that their identifiers have in BiGG, VMH, KEGG or MetaCyc, so a group may be only a fragment of its pathway.

- D-Erythrose-4-phosphate + H2O + Phosphoenolpyruvate → 2-Dehydro-3-deoxy-D-arabino-heptonate-7-phosphate + Phosphate in the cytosol. 3-deoxy-D-arabino-heptulosonate 7-phosphate synthetase (EC 2.5.1.54), encoded by NGO1695.
- 2-Dehydro-3-deoxy-D-arabino-heptonate-7-phosphate → 3-Dehydroquinate + Phosphate in the cytosol. 3-dehydroquinate synthase (EC 4.2.3.4), encoded by NGO0092.
- 3-Dehydroquinate → 3-Dehydroshikimate + H2O in the cytosol. 3-dehydroquinate dehydratase, irreversible (EC 4.2.1.10), encoded by NGO0740.
- 3-Dehydroshikimate + H + Nicotinamide-adenine-dinucleotide-phosphate--reduced → Nicotinamide-adenine-dinucleotide-phosphate + Shikimate in the cytosol. Shikimate dehydrogenase (EC 1.1.1.25, 1.1.1.282), encoded by NGO1602.
- ATP + Shikimate → ADP + H + Shikimate-5-phosphate in the cytosol. Shikimate kinase (EC 2.7.1.71), encoded by NGO0093.
- Phosphoenolpyruvate + Shikimate-5-phosphate → 5-O-1-Carboxyvinyl-3-phosphoshikimate + Phosphate in the cytosol. 3-phosphoshikimate 1-carboxyvinyltransferase (EC 2.5.1.19), encoded by NGO0900.
- 5-O-1-Carboxyvinyl-3-phosphoshikimate → chorismate + Phosphate in the cytosol. Chorismate synthase (EC 4.2.3.5), encoded by NGO1331.